Transport, extracellular in Propionibacterium acidipropionici ATCC 4875 (part 1 of 2)
Subsystem of AGORA 1.03 Propionibacterium acidipropionici ATCC 4875, a genome-scale metabolic model of Propionibacterium acidipropionici ATCC 4875. It holds 171 reactions and 130 genes.

1. S-Propane-1,2-diol facilitated transport
   (S)-propane-1,2-diol [extracellular space] <=> (S)-propane-1,2-diol [cytosol]

2. meso-2,6-Diaminoheptanedioate transport via proton symport, reversible
   meso-2,6-Diaminoheptanedioate [extracellular space] + H+ [extracellular space] <=> meso-2,6-Diaminoheptanedioate [cytosol] + H+ [cytosol]

3. 4-aminobenzoic acid transport via proton symport
   4-Aminobenzoate [extracellular space] + H+ [extracellular space] => 4-Aminobenzoate [cytosol] + H+ [cytosol]

4. 4-Hydroxybenzoate transport via proton symport
   4-hydroxybenzoate [extracellular space] + H+ [extracellular space] <=> 4-hydroxybenzoate [cytosol] + H+ [cytosol]

5. Acetaldehyde Reversible Transport
   acetaldehyde [extracellular space] <=> acetaldehyde [cytosol]

6. N-Acetyl-D-glucosamine transport via PEP:Pyr PTS
   N-acetyl-D-glucosamine [extracellular space] + Phosphoenolpyruvate [cytosol] => N-acetyl-D-glucosamine 6-phosphate(2-) [cytosol] + pyruvate [cytosol]
   Genes: unknown genes and g.25121.CDS.339 and unknown gene

7. Acetate Reversible Transport via Proton Symport
   acetate [extracellular space] + H+ [extracellular space] <=> acetate [cytosol] + H+ [cytosol]

8. L-alanyl-L-aspartate transport via ABC system
   L-alanyl-L-aspartate [extracellular space] + ATP [cytosol] + H2O [cytosol] => ADP [cytosol] + L-alanyl-L-aspartate [cytosol] + H+ [cytosol] + phosphate [cytosol]
   Genes: g.25121.CDS.2082 or (g.25121.CDS.2223 or g.25121.CDS.2376 or g.25121.CDS.770 or g.25121.CDS.399) or (g.25121.CDS.1799 or g.25121.CDS.2360 or g.25121.CDS.2259 or g.25121.CDS.2231 or g.25121.CDS.869) or (g.25121.CDS.2560 or g.25121.CDS.2874 or g.25121.CDS.0)

9. L-alanyl-L-glutamine transport via ABC system
   L-alanyl-L-glutamine [extracellular space] + ATP [cytosol] + H2O [cytosol] => ADP [cytosol] + L-alanyl-L-glutamine [cytosol] + H+ [cytosol] + phosphate [cytosol]
   Genes: g.25121.CDS.2082 or (g.25121.CDS.2223 or g.25121.CDS.2376 or g.25121.CDS.399 or g.25121.CDS.770) or (g.25121.CDS.1799 or g.25121.CDS.2360 or g.25121.CDS.2259 or g.25121.CDS.2231 or g.25121.CDS.869) or (g.25121.CDS.0 or g.25121.CDS.2874 or g.25121.CDS.2560)

10. L-alanyl-L-glutamate transport via ABC system
   L-alanyl-L-glutamate [extracellular space] + ATP [cytosol] + H2O [cytosol] => ADP [cytosol] + L-alanyl-L-glutamate [cytosol] + H+ [cytosol] + phosphate [cytosol]
   Genes: g.25121.CDS.2082 or (g.25121.CDS.2223 or g.25121.CDS.2376 or g.25121.CDS.399 or g.25121.CDS.770) or (g.25121.CDS.2231 or g.25121.CDS.869 or g.25121.CDS.2259 or g.25121.CDS.2360 or g.25121.CDS.1799) or (g.25121.CDS.2874 or g.25121.CDS.0 or g.25121.CDS.2560)

11. L-alanylglycine transport via ABC system
   L-alanylglycine [extracellular space] + ATP [cytosol] + H2O [cytosol] => ADP [cytosol] + L-alanylglycine [cytosol] + H+ [cytosol] + phosphate [cytosol]
   Genes: g.25121.CDS.2082 or (g.25121.CDS.770 or g.25121.CDS.399 or g.25121.CDS.2376 or g.25121.CDS.2223) or (g.25121.CDS.2259 or g.25121.CDS.869 or g.25121.CDS.2231 or g.25121.CDS.1799 or g.25121.CDS.2360) or (g.25121.CDS.0 or g.25121.CDS.2874 or g.25121.CDS.2560)

12. L-alanyl-L-histidine transport via ABC system
   L-alanyl-L-histidine [extracellular space] + ATP [cytosol] + H2O [cytosol] => ADP [cytosol] + L-alanyl-L-histidine [cytosol] + H+ [cytosol] + phosphate [cytosol]
   Genes: g.25121.CDS.2082 or (g.25121.CDS.2376 or g.25121.CDS.770 or g.25121.CDS.399 or g.25121.CDS.2223) or (g.25121.CDS.869 or g.25121.CDS.2231 or g.25121.CDS.2259 or g.25121.CDS.2360 or g.25121.CDS.1799) or (g.25121.CDS.2560 or g.25121.CDS.0 or g.25121.CDS.2874)

13. L-alanyl-L-leucine transport via ABC system
   L-alanyl-L-leucine [extracellular space] + ATP [cytosol] + H2O [cytosol] => ADP [cytosol] + L-alanyl-L-leucine [cytosol] + H+ [cytosol] + phosphate [cytosol]
   Genes: g.25121.CDS.2082 or (g.25121.CDS.2223 or g.25121.CDS.2376 or g.25121.CDS.770 or g.25121.CDS.399) or (g.25121.CDS.2259 or g.25121.CDS.2231 or g.25121.CDS.869 or g.25121.CDS.1799 or g.25121.CDS.2360) or (g.25121.CDS.2560 or g.25121.CDS.2874 or g.25121.CDS.0)

14. L-alanyl-L-threonine transport via ABC system
   L-alanyl-L-threonine [extracellular space] + ATP [cytosol] + H2O [cytosol] => ADP [cytosol] + L-alanyl-L-threonine [cytosol] + H+ [cytosol] + phosphate [cytosol]
   Genes: g.25121.CDS.2082 or (g.25121.CDS.2376 or g.25121.CDS.770 or g.25121.CDS.399 or g.25121.CDS.2223) or (g.25121.CDS.1799 or g.25121.CDS.2360 or g.25121.CDS.2259 or g.25121.CDS.869 or g.25121.CDS.2231) or (g.25121.CDS.2560 or g.25121.CDS.0 or g.25121.CDS.2874)

15. L-Alanine Reversible Transport via Proton Symport
   L-alanine [extracellular space] + H+ [extracellular space] <=> L-alanine [cytosol] + H+ [cytosol]

16. Allatoin transport in via proton symport
   Allantoin [extracellular space] + H+ [extracellular space] <=> Allantoin [cytosol] + H+ [cytosol]
   Genes: g.25121.CDS.1684

17. AMP transport in via proton symport, irreversible
   AMP [extracellular space] + H+ [extracellular space] => AMP [cytosol] + H+ [cytosol]

18. arbutin transport via PEP:Pyr PTS
   Arbutin [extracellular space] + Phosphoenolpyruvate [cytosol] => Arbutin 6-phosphate [cytosol] + pyruvate [cytosol]
   Genes: unknown gene and g.25121.CDS.1194 and g.25121.CDS.339 and g.25121.CDS.1194 and g.25121.CDS.1194

19. L-arabinose transport via ABC system
   D-Arabinose [extracellular space] + ATP [cytosol] + H2O [cytosol] => ADP [cytosol] + D-Arabinose [cytosol] + H+ [cytosol] + phosphate [cytosol]

20. L-arabinose transport via ABC system, EC 3.6.3.17
   L-arabinose [extracellular space] + ATP [cytosol] + H2O [cytosol] => ADP [cytosol] + L-arabinose [cytosol] + H+ [cytosol] + phosphate [cytosol]
   Genes: (g.25121.CDS.3159 or g.25121.CDS.53) and g.25121.CDS.3224 and (g.25121.CDS.3248 or g.25121.CDS.733)

21. L-arabinose transport via proton symport
   L-arabinose [extracellular space] + H+ [extracellular space] <=> L-arabinose [cytosol] + H+ [cytosol]
   Genes: g.25121.CDS.2841

22. L arginine transport in via proton symport
   L-argininium(1+) [extracellular space] + H+ [extracellular space] => L-argininium(1+) [cytosol] + H+ [cytosol]
   Genes: g.25121.CDS.2904

23. arsenobetaine transport in via ABC system
   Arsenobetaine [extracellular space] + ATP [cytosol] + H2O [cytosol] => ADP [cytosol] + Arsenobetaine [cytosol] + H+ [cytosol] + phosphate [cytosol]
   Genes: unknown genes and (g.25121.CDS.928 or g.25121.CDS.340)

24. L-asparagine reversible transport via proton symport
   L-asparagine [extracellular space] + H+ [extracellular space] <=> L-asparagine [cytosol] + H+ [cytosol]

25. arsenite transport via diffusion
   arsenite [extracellular space] <=> arsenite [cytosol]
   Genes: g.25121.CDS.42

26. Arsenate transport via permease
   arsenate [extracellular space] <=> arsenate [cytosol]
   Genes: g.25121.CDS.42

27. L-aspartate reversible transport via proton symport
   L-aspartate(1-) [extracellular space] + H+ [extracellular space] <=> L-aspartate(1-) [cytosol] + H+ [cytosol]

28. Biotin transport via ABC system
   ATP [cytosol] + Biotin [extracellular space] + H2O [cytosol] => ADP [cytosol] + Biotin [cytosol] + H+ [cytosol] + phosphate [cytosol]
   Genes: g.25121.CDS.2808

29. butanesulfonate transport via ABC system
   ATP [cytosol] + butanesulfonate [extracellular space] + H2O [cytosol] => ADP [cytosol] + butanesulfonate [cytosol] + H+ [cytosol] + phosphate [cytosol]
   Genes: unknown genes and g.25121.CDS.1135

30. Calcium transport via proton antiport, irreversible
   calcium(2+) [extracellular space] + H+ [cytosol] => calcium(2+) [cytosol] + H+ [extracellular space]
   Genes: unknown gene

31. cadmium transport out via ABC system, EC 3.6.3.3, 3.6.3.46
   ATP [cytosol] + Cadmium [cytosol] + H2O [cytosol] => ADP [cytosol] + Cadmium [extracellular space] + H+ [cytosol] + phosphate [cytosol]
   Genes: g.25121.CDS.1801 or g.25121.CDS.107 or g.25121.CDS.3358 or g.25121.CDS.423 or g.25121.CDS.912 or g.25121.CDS.1611

32. cadmium transport out via antiport, reversible
   Cadmium [cytosol] + H+ [extracellular space] + potassium [extracellular space] <=> Cadmium [extracellular space] + H+ [cytosol] + potassium [cytosol]
   Genes: g.25121.CDS.3125

33. potassium transport via uniport reversible (facilitated diffusion)
   potassium [extracellular space] <=> potassium [cytosol]
   Genes: g.25121.CDS.3112

34. potassium proton antiporter irreversible
   H+ [extracellular space] + potassium [cytosol] => H+ [cytosol] + potassium [extracellular space]
   Genes: g.25121.CDS.1441 or g.25121.CDS.1742

35. Zinc transport out via antiport
   H+ [extracellular space] + potassium [extracellular space] + Zinc [cytosol] <=> H+ [cytosol] + potassium [cytosol] + Zinc [extracellular space]
   Genes: g.25121.CDS.3125

36. zinc transport via ABC system, EC 3.6.3.5
   ATP [cytosol] + H2O [cytosol] + Zinc [extracellular space] => ADP [cytosol] + H+ [cytosol] + phosphate [cytosol] + Zinc [cytosol]
   Genes: (g.25121.CDS.2751 or g.25121.CDS.1017) and g.25121.CDS.1158 and (g.25121.CDS.2934 or g.25121.CDS.1944)

37. Cellobiose transport via ATP transporter
   ATP [cytosol] + cellobiose [extracellular space] + H2O [cytosol] => ADP [cytosol] + cellobiose [cytosol] + H+ [cytosol] + phosphate [cytosol]

38. L-cysteinylglycine transport via ABC system
   ATP [cytosol] + L-cysteinylglycine [extracellular space] + H2O [cytosol] => ADP [cytosol] + L-cysteinylglycine [cytosol] + H+ [cytosol] + phosphate [cytosol]
   Genes: g.25121.CDS.2082 or (g.25121.CDS.399 or g.25121.CDS.770 or g.25121.CDS.2376 or g.25121.CDS.2223) or (g.25121.CDS.2360 or g.25121.CDS.1799 or g.25121.CDS.2231 or g.25121.CDS.869 or g.25121.CDS.2259) or (g.25121.CDS.0 or g.25121.CDS.2874 or g.25121.CDS.2560)

39. CO2 Transporter via Diffusion
   CO2 [extracellular space] <=> CO2 [cytosol]
   Genes: unknown gene

40. cytosine transport inout via proton symporter
   cytosine [extracellular space] + H+ [extracellular space] <=> cytosine [cytosol] + H+ [cytosol]
   Genes: g.25121.CDS.1684

41. Crotono-betaine ABC transport
   ATP [cytosol] + crotonobetaine [extracellular space] + H2O [cytosol] => ADP [cytosol] + crotonobetaine [cytosol] + H+ [cytosol] + phosphate [cytosol]
   Genes: unknown genes and (g.25121.CDS.340 or g.25121.CDS.928)

42. L-cysteine reversible transport via proton symport
   L-cysteine [extracellular space] + H+ [extracellular space] <=> L-cysteine [cytosol] + H+ [cytosol]

43. D-Alanine Transport via Proton Symport
   D-alanine [extracellular space] + H+ [extracellular space] <=> D-alanine [cytosol] + H+ [cytosol]
   Genes: g.25121.CDS.2471 or (g.25121.CDS.2471 and unknown gene)

44. deoxycytidine transport in via proton symport reversible
   Deoxycytidine [extracellular space] + H+ [extracellular space] <=> Deoxycytidine [cytosol] + H+ [cytosol]

45. Deoxyribose transport via ABC system
   ATP [cytosol] + 2-deoxy-D-ribose [extracellular space] + H2O [cytosol] => ADP [cytosol] + 2-deoxy-D-ribose [cytosol] + H+ [cytosol] + phosphate [cytosol]
   Genes: g.25121.CDS.474 and g.25121.CDS.871 and (g.25121.CDS.222 or g.25121.CDS.182 or g.25121.CDS.2186) and unknown gene

46. d_Serine transport via proton symport
   H+ [extracellular space] + D-serine [extracellular space] <=> H+ [cytosol] + D-serine [cytosol]
   Genes: g.25121.CDS.2471

47. D-Lactate Transport via Proton Symport
   H+ [extracellular space] + (R)-lactate [extracellular space] <=> H+ [cytosol] + (R)-lactate [cytosol]

48. ethanesulfonate transport via ABC system
   ATP [cytosol] + ethanesulfonate [extracellular space] + H2O [cytosol] => ADP [cytosol] + ethanesulfonate [cytosol] + H+ [cytosol] + phosphate [cytosol]
   Genes: unknown genes and g.25121.CDS.1135

49. iron (II) transport via ABC system
   ATP [cytosol] + Fe2+ [extracellular space] + H2O [cytosol] => ADP [cytosol] + Fe2+ [cytosol] + H+ [cytosol] + phosphate [cytosol]
   Genes: g.25121.CDS.2948

50. Fe2 NAD oxidoreductase
   2 Fe2+ + H+ + NAD+ <=> 2 Fe3+ + NADH  (cytosol)
   Genes: g.25121.CDS.2263 or g.25121.CDS.853 or g.25121.CDS.227

51. iron (III) transport via ABC system, EC 3.6.3.30
   ATP [cytosol] + Fe3+ [extracellular space] + H2O [cytosol] => ADP [cytosol] + Fe3+ [cytosol] + H+ [cytosol] + phosphate [cytosol]
   Genes: unknown gene

52. iron III transport
   Fe3+ [extracellular space] => Fe3+ [cytosol]
   Genes: g.25121.CDS.3350 and g.25121.CDS.3320

53. iron (III) dicitrate transport via ABC system
   ATP [cytosol] + 2 Citrate [extracellular space] + Fe3+ [extracellular space] + H2O [cytosol] => ADP [cytosol] + 2 Citrate [cytosol] + Fe3+ [cytosol] + H+ [cytosol] + phosphate [cytosol]
   Genes: g.25121.CDS.653

54. Folate transport via proton simport
   Folate [extracellular space] + H+ [extracellular space] <=> Folate [cytosol] + H+ [cytosol]
   Genes: unknown gene

55. formate transport in via proton symport
   Formate [extracellular space] + H+ [extracellular space] <=> Formate [cytosol] + H+ [cytosol]

56. D-fructose transport via PEP:Pyr PTS
   D-Fructose [extracellular space] + Phosphoenolpyruvate [cytosol] => D-Fructose 1-phosphate [cytosol] + pyruvate [cytosol]
   Genes: g.25121.CDS.265 and g.25121.CDS.265 and g.25121.CDS.339 and g.25121.CDS.265 and unknown gene

57. Galactitol transport via PEP:Pyr PTS
   galactitol [extracellular space] + Phosphoenolpyruvate [cytosol] => Galactitol 1-phosphate [cytosol] + pyruvate [cytosol]
   Genes: g.25121.CDS.740 and (g.25121.CDS.492 or g.25121.CDS.566) and g.25121.CDS.339 and unknown gene and g.25121.CDS.886

58. D-galactose transport via ABC system, EC 3.6.3.17
   ATP [cytosol] + D-Galactose [extracellular space] + H2O [cytosol] => ADP [cytosol] + D-Galactose [cytosol] + H+ [cytosol] + phosphate [cytosol]

59. D-Galactose Transport via Proton Symport
   D-Galactose [extracellular space] + 2 H+ [extracellular space] <=> D-Galactose [cytosol] + 2 H+ [cytosol]
   Genes: g.25121.CDS.2841

60. D-glucosamine transport via PEP:Pyr PTS
   D-Glucosamine [extracellular space] + Phosphoenolpyruvate [cytosol] => D-Glucosamine 6-phosphate [cytosol] + pyruvate [cytosol]
   Genes: g.25121.CDS.339 and unknown gene

61. gbbtn[c] ABC transport
   ATP [cytosol] + gamma-butyrobetaine [extracellular space] + H2O [cytosol] => ADP [cytosol] + gamma-butyrobetaine [cytosol] + H+ [cytosol] + phosphate [cytosol]
   Genes: unknown genes and (g.25121.CDS.928 or g.25121.CDS.340)

62. Glycoaldehydye reversible transport
   glycolaldehyde [extracellular space] <=> glycolaldehyde [cytosol]

63. D-glucose transport via ABC system, EC 3.6.3.17
   ATP [cytosol] + D-glucose [extracellular space] + H2O [cytosol] => ADP [cytosol] + D-glucose [cytosol] + H+ [cytosol] + phosphate [cytosol]
   Genes: (g.25121.CDS.3248 or g.25121.CDS.733) and g.25121.CDS.3224 and (g.25121.CDS.53 or g.25121.CDS.3159)

64. D-glucose transport via PEP:Pyr PTS
   D-glucose [extracellular space] + Phosphoenolpyruvate [cytosol] => D-Glucose 6-phosphate [cytosol] + pyruvate [cytosol]
   Genes: unknown genes and g.25121.CDS.339 and unknown gene

65. L-glutamine transport via ABC system, EC 3.6.3.21
   ATP [cytosol] + L-glutamine [extracellular space] + H2O [cytosol] => ADP [cytosol] + L-glutamine [cytosol] + H+ [cytosol] + phosphate [cytosol]
   Genes: g.25121.CDS.793 and unknown genes

66. L-glutamine reversible transport via proton symport
   L-glutamine [extracellular space] + H+ [extracellular space] <=> L-glutamine [cytosol] + H+ [cytosol]

67. L-glutamate transport via proton symport, reversible
   L-glutamate(1-) [extracellular space] + H+ [extracellular space] <=> L-glutamate(1-) [cytosol] + H+ [cytosol]

68. Glycyl-L-asparagine transport via ABC system
   ATP [cytosol] + Glycyl-L-asparagine [extracellular space] + H2O [cytosol] => ADP [cytosol] + Glycyl-L-asparagine [cytosol] + H+ [cytosol] + phosphate [cytosol]
   Genes: g.25121.CDS.2082 or (g.25121.CDS.2376 or g.25121.CDS.770 or g.25121.CDS.399 or g.25121.CDS.2223) or (g.25121.CDS.1799 or g.25121.CDS.2360 or g.25121.CDS.2259 or g.25121.CDS.2231 or g.25121.CDS.869) or (g.25121.CDS.2874 or g.25121.CDS.0 or g.25121.CDS.2560)

69. Glycyl-L-aspartate transport via ABC system
   ATP [cytosol] + Glycyl-L-aspartate [extracellular space] + H2O [cytosol] => ADP [cytosol] + Glycyl-L-aspartate [cytosol] + H+ [cytosol] + phosphate [cytosol]
   Genes: g.25121.CDS.2082 or (g.25121.CDS.2376 or g.25121.CDS.399 or g.25121.CDS.770 or g.25121.CDS.2223) or (g.25121.CDS.1799 or g.25121.CDS.2360 or g.25121.CDS.2259 or g.25121.CDS.869 or g.25121.CDS.2231) or (g.25121.CDS.2560 or g.25121.CDS.0 or g.25121.CDS.2874)

70. Glycine betaine transport via ABC system
   ATP [cytosol] + glycine betaine [extracellular space] + H2O [cytosol] => ADP [cytosol] + glycine betaine [cytosol] + H+ [cytosol] + phosphate [cytosol]
   Genes: (unknown gene and (g.25121.CDS.928 or g.25121.CDS.340) and unknown gene) or g.25121.CDS.3230

71. sn-Glycerol 3-phosphate transport via ABC system, EC 3.6.3.20
   ATP [cytosol] + Glycerol 3-phosphate [extracellular space] + H2O [cytosol] => ADP [cytosol] + Glycerol 3-phosphate [cytosol] + H+ [cytosol] + phosphate [cytosol]
   Genes: g.25121.CDS.644 or (g.25121.CDS.645 or g.25121.CDS.3295) or (g.25121.CDS.3314 or g.25121.CDS.292)

72. Gly-Cys ABC transporter
   ATP [cytosol] + Gly-Cys [extracellular space] + H2O [cytosol] => ADP [cytosol] + Gly-Cys [cytosol] + H+ [cytosol] + phosphate [cytosol]
   Genes: g.25121.CDS.2082 or (g.25121.CDS.2223 or g.25121.CDS.399 or g.25121.CDS.770 or g.25121.CDS.2376) or (g.25121.CDS.869 or g.25121.CDS.2231 or g.25121.CDS.2259 or g.25121.CDS.2360 or g.25121.CDS.1799) or (g.25121.CDS.2560 or g.25121.CDS.0 or g.25121.CDS.2874)

73. Glycerol Transport via Channel
   Glycerol [cytosol] <=> Glycerol [extracellular space]
   Genes: g.25121.CDS.3172

74. Glycyl-L-glutamine transport via ABC system
   ATP [cytosol] + Glycyl-L-glutamine [extracellular space] + H2O [cytosol] => ADP [cytosol] + Glycyl-L-glutamine [cytosol] + H+ [cytosol] + phosphate [cytosol]
   Genes: g.25121.CDS.2082 or (g.25121.CDS.2376 or g.25121.CDS.399 or g.25121.CDS.770 or g.25121.CDS.2223) or (g.25121.CDS.2259 or g.25121.CDS.869 or g.25121.CDS.2231 or g.25121.CDS.1799 or g.25121.CDS.2360) or (g.25121.CDS.2560 or g.25121.CDS.0 or g.25121.CDS.2874)

75. Glycyl-L-glutamate transport via ABC system
   ATP [cytosol] + Glycyl-L-glutamate [extracellular space] + H2O [cytosol] => ADP [cytosol] + Glycyl-L-glutamate [cytosol] + H+ [cytosol] + phosphate [cytosol]
   Genes: g.25121.CDS.2082 or (g.25121.CDS.2376 or g.25121.CDS.399 or g.25121.CDS.770 or g.25121.CDS.2223) or (g.25121.CDS.2259 or g.25121.CDS.869 or g.25121.CDS.2231 or g.25121.CDS.1799 or g.25121.CDS.2360) or (g.25121.CDS.2874 or g.25121.CDS.0 or g.25121.CDS.2560)

76. Transport of Glycylleucine by the Apical Pept1 Amino Acid Transporters
   Glycylleucine [extracellular space] + H+ [extracellular space] => Glycylleucine [cytosol] + H+ [cytosol]
   Genes: g.25121.CDS.2082 or (g.25121.CDS.2376 or g.25121.CDS.770 or g.25121.CDS.399 or g.25121.CDS.2223) or (g.25121.CDS.2360 or g.25121.CDS.1799 or g.25121.CDS.869 or g.25121.CDS.2231 or g.25121.CDS.2259) or (g.25121.CDS.2560 or g.25121.CDS.2874 or g.25121.CDS.0)

77. Glycyl-L-methionine transport via ABC system
   ATP [cytosol] + Glycyl-L-methionine [extracellular space] + H2O [cytosol] => ADP [cytosol] + Glycyl-L-methionine [cytosol] + H+ [cytosol] + phosphate [cytosol]
   Genes: g.25121.CDS.2082 or (g.25121.CDS.2223 or g.25121.CDS.399 or g.25121.CDS.770 or g.25121.CDS.2376) or (g.25121.CDS.2360 or g.25121.CDS.1799 or g.25121.CDS.2231 or g.25121.CDS.869 or g.25121.CDS.2259) or (g.25121.CDS.0 or g.25121.CDS.2874 or g.25121.CDS.2560)

78. Glycyl-L-phenylalanine transport via ABC system
   ATP [cytosol] + Glycylphenylalanine [extracellular space] + H2O [cytosol] => ADP [cytosol] + Glycylphenylalanine [cytosol] + H+ [cytosol] + phosphate [cytosol]
   Genes: g.25121.CDS.2082 or (g.25121.CDS.2376 or g.25121.CDS.770 or g.25121.CDS.399 or g.25121.CDS.2223) or (g.25121.CDS.1799 or g.25121.CDS.2360 or g.25121.CDS.2259 or g.25121.CDS.2231 or g.25121.CDS.869) or (g.25121.CDS.2560 or g.25121.CDS.2874 or g.25121.CDS.0)

79. Glycyl-L-proline transport via ABC system
   ATP [cytosol] + Glycylproline [extracellular space] + H2O [cytosol] => ADP [cytosol] + Glycylproline [cytosol] + H+ [cytosol] + phosphate [cytosol]
   Genes: g.25121.CDS.2082 or (g.25121.CDS.2223 or g.25121.CDS.2376 or g.25121.CDS.770 or g.25121.CDS.399) or (g.25121.CDS.2231 or g.25121.CDS.869 or g.25121.CDS.2259 or g.25121.CDS.2360 or g.25121.CDS.1799) or (g.25121.CDS.2560 or g.25121.CDS.2874 or g.25121.CDS.0)